Alginate biosynthesis in an organism or community that the file does not name
Subsystem of SRR9274667.asm1 (Gibbons-Lab/2021_microbiome_course_data), a genome-scale metabolic model of an organism or community that the file does not name. It holds 4 reactions and 2 genes.
The model file names no subsystems; reactions are grouped by the subsystem or pathway that their identifiers have in BiGG, VMH, KEGG or MetaCyc, so a group may be only a fragment of its pathway.

- GDP-D-mannose + H2O + 2 NAD+ → GDP D mannuronate + 3 H+ + 2 NADH in the cytosol. GDP mannose 6 dehydrogenase, encoded by k141_577_22.
- 5 GDP D mannuronate [cytosol] + H2O [cytosol] → 5 GDP [cytosol] + 5 H+ [periplasm] + Prealginate KT2440 beta 1 4 linked copolymers of beta D mannuronic acid 5 units [periplasm]. Prealginate biosynthesis from KT2440, no gene assigned.
- 5 Acetyl-CoA [cytosol] + Prealginate KT2440 beta 1 4 linked copolymers of beta D mannuronic acid 5 units [periplasm] → Alginate 5 units of D mannuronate completelly acetylated [periplasm] + 5 CoA [cytosol]. O Acetylation of Alginate  5 units   acetyl coa dependent, encoded by k141_37_76.
- Alginate 5 units of D mannuronate completelly acetylated [periplasm] → Alginate 5 units of D mannuronate completelly acetylated [extracellular space]. Alginate secretion  AlgE dependent, no gene assigned.

Genes: k141_37_76, k141_577_22